AGORA2 Helicobacter pylori Hp H 3: Nucleotide sugar metabolism
Organism: Helicobacter pylori Hp H 3
4 reactions and 2 genes.
Reactions are grouped by the subsystem they have in other AGORA2 strains.

1. GTP:alpha-D-glucose-1-phosphate guanylyltransferase (AGPGT)
   D-Glucose 1-phosphate + GTP + H+ -> GDP-glucose + Diphosphate  (cytoplasm)
   Genes: DV53_RS04040

2. Glucose-1-Phosphate Thymidylyltransferase (G1PTT), EC 2.7.7.24
   dTTP + D-Glucose 1-phosphate + H+ -> dTDP-glucose(2-) + Diphosphate  (cytoplasm)

3. DTDPglucose 4, 6-Dehydratase (TDPGDH), EC 4.2.1.46
   dTDP-glucose(2-) -> dTDP-4-dehydro-6-deoxy-alpha-D-glucose(2-) + H2O  (cytoplasm)

4. UDP-4-amino-4-deoxy-L-arabinose--oxoglutarate aminotransferase (OGLUAT)
   L-glutamate + UDP-4-ketopentose <-> 2-Oxoglutarate + UDP-4-amino-4-deoxy-L-arabinose  (cytoplasm)
   Genes: WP_000657295.1

Genes: DV53_RS04040, WP_000657295.1